1163742.3 (emmamglass/PATHGENN): Folate biosynthesis
Organism: Helicobacter pylori PeCan18
16 reactions and 15 genes.
The model file names no subsystems; reactions are grouped by the subsystem or pathway that their identifiers have in BiGG, VMH, KEGG or MetaCyc, so a group may be only a fragment of its pathway.
Identifiers like pfu:PF0090 are KEGG genes, often of other species, which seem to stand in for this genome's matching genes.

1. Molybdenum Cofactor Biosynthesis Protein 1 (rxn24829_c), EC 4.1.99.18
   H2O + GTP → 8-amino-2,12,12-trihydroxy-4,4a,5a,6,9,10,11,11a,12,12a-decahydro-[1,3,2]dioxaphosphinino[4',5':5,6]pyrano[3,2-g]pteridine 2-oxide + PPi + H+  (cytosol)
   Genes: pfu:PF0090 or hca:HPPC18_03800

2. Gtp 8,9-Hydrolase (rxn00302_c), EC 3.5.4.16
   H2O + GTP → Formamidopyrimidine nucleoside triphosphate + H+  (cytosol)
   Genes: hca:HPPC18_04560 or hca:HPPC18_04725 or wsu:WS2117

3. Formamidopyrimidine Nucleoside Triphosphate Amidohydrolase (rxn03419_c), EC 3.5.4.16
   H2O + Formamidopyrimidine nucleoside triphosphate ⇌ 2,5-Diaminopyrimidine nucleoside triphosphate + Formate + H+  (cytosol)
   Genes: hca:HPPC18_04560 or hca:HPPC18_04725 or wsu:WS2117

4. 2,5-Diaminopyrimidine Nucleoside Triphosphate Mutase (rxn03421_c), EC 3.5.4.16
   2,5-Diaminopyrimidine nucleoside triphosphate ⇌ 2,5-Diamino-6-(5'-triphosphoryl-3',4'-trihydroxy-2'-oxopentyl)- amino-4-oxopyrimidine  (cytosol)
   Genes: hca:HPPC18_04560 or hca:HPPC18_04725 or wsu:WS2117

5. 2-Amino-4-Hydroxy-6-(Erythro-1,2,3-Trihydroxypropyl) Dihydropteridine Triphosphate Hydrolase (rxn03174_c), EC 3.5.4.16
   2,5-Diamino-6-(5'-triphosphoryl-3',4'-trihydroxy-2'-oxopentyl)- amino-4-oxopyrimidine → H2O + 7,8-Dihydroneopterin 3'-triphosphate  (cytosol)
   Genes: hca:HPPC18_04560 or hca:HPPC18_04725 or wsu:WS2117

6. 2-Amino-4-Hydroxy-6-(Erythro-1,2,3-Trihydroxypropyl) Dihydropteridine Triphosphate Lyase (rxn02986_c), EC 4.2.3.12
   7,8-Dihydroneopterin 3'-triphosphate ⇌ Triphosphate + 6-Pyruvoyltetrahydropterin  (cytosol)
   Genes: hca:HPPC18_04580 or hpye:HPOKI154_00385

7. 7,8-Dihydroneopterin 3'-Triphosphate Acetaldehyde-Lyase (6-Carboxy-5,6,7,8-Tetrahydropterin And Triphosphate-Forming) (rxn16806_c), EC 4.1.2.50
   H2O + 7,8-Dihydroneopterin 3'-triphosphate ⇌ 2-amino-4-oxo-3,4,5,6,7,8-hexahydropteridine-6-carboxylate + Acetaldehyde + H+ + Triphosphate  (cytosol)
   Genes: hca:HPPC18_04580 or hpye:HPOKI154_00385

8. Dihydroneopterin triphosphate pyrophosphatase (rxn03173_c), EC 3.6.1.-, 3.6.1.67
   H2O + 7,8-Dihydroneopterin 3'-triphosphate → Dihydroneopterin phosphate + PPi + H+  (cytosol)
   Genes: rev:HUE57_15185

9. 7-carboxy-7-carbaguanine:ammonia ligase (ADP-forming) (rxn16824_c), EC 6.3.4.20
   2-amino-4-oxo-4,7-dihydro-3H-pyrrolo[2,3-d]pyrimidine-5-carboxylate + ATP + NH3 → 7-Cyano-7-deazaguanine + H2O + ADP + Phosphate + H+  (cytosol)
   Genes: hca:HPPC18_03080

10. Dihydroneopterin Aldolase (rxn30368_c), EC 4.1.2.25
   Dihydroneopterin ⇌ Glycolaldehyde + 6-hydroxymethyl dihydropterin  (cytosol)
   Genes: hca:HPPC18_07050

11. 2-amino-4-hydroxy-6-hydroxymethyldihydropteridine diphosphokinase (rxn30396_c), EC 2.7.6.3
   6-hydroxymethyl dihydropterin + ATP ⇌ 2-Amino-4-hydroxy-6-hydroxymethyl-7-8-dihydropteridinediphosphate + AMP + 2 H+  (cytosol)
   Genes: hca:HPPC18_02045

12. (2-amino-4-hydroxy-7,8-dihydropteridin-6-yl)methyl-diphosphate:4-aminobenzoate 2-amino-4-hydroxydihydropteridine-6-methenyltransferase (rxn30380_c), EC 2.5.1.15
   ABEE + 2-Amino-4-hydroxy-6-hydroxymethyl-7-8-dihydropteridinediphosphate → PPi + Dihydropteroate  (cytosol)
   Genes: hca:HPPC18_06130

13. 7,8-dihydrofolate synthetase (rxn19488_c), EC 6.3.2.12, 6.3.2.17
   Dihydropteroate + ATP + L-Glutamate → Dihydrofolate + ADP + Phosphate + H+  (cytosol)
   Genes: hca:HPPC18_07755

14. 2-Amino-4-hydroxy-6-hydroxymethyl-7,8-dihydropteridine:4- (rxn30369_c), EC 2.5.1.15
   ABEE + 6-hydroxymethyl dihydropterin ⇌ H2O + Dihydropteroate  (cytosol)
   Genes: hca:HPPC18_06130

15. Aminodeoxychorismate Synthase (rxn20499_c), EC 2.6.1.85
   L-Glutamine + Chorismate ⇌ ADC + L-Glutamate  (cytosol)
   Genes: heg:HPGAM_01640 or hps:HPSH_01520

16. Aminodeoxychorismate Lyase (rxn19071_c), EC 4.1.3.38
   ADC → ABEE + Pyruvate + H+  (cytosol)
   Genes: heg:HPGAM_01640 or hps:HPSH_01520